A KEGG organism pathway
Organism: Methanosarcina mazei Tuc01 (Prokaryotes > Archaea > Methanobacteriota > Methanosarcina)
Projected from a reference pathway through KEGG orthologs, so not all of it need apply to this organism.
Only part of this genome's gene assignments is listed here.

Genes
MmTuc01_3021: serine O-acetyltransferase [K00640; EC 2.3.1.30]
MmTuc01_3363: serine O-acetyltransferase [K00640; EC 2.3.1.30]
MmTuc01_1760: Acyltransferase family protein [K13663; EC 2.3.1.-]

The pathway described above: Exopolysaccharide biosynthesis - Methanosarcina mazei Tuc01
KEGG pathway mmaz00543
Class: Metabolism > Glycan biosynthesis and metabolism

Extracellular polysaccharides or exopolysaccharides (EPS) are diverse macromolecules synthesized by microorganisms and secreted into the surrounding environment. Major parts of biofilms for bacterial communities are formed by exopolysaccharides, such as colonic acid, alginate, Psl polysaccharide, poly-N-acetyl-glucosamine and vibrio polysaccharide. Other examples of EPSs include amylovoran and stewartan in plant-pathogenic bacteria, as well as industrially used xanthan.
